SRR9275310.asm1 (Gibbons-Lab/2021_microbiome_course_data): Transport of unknown mechanism
Organism: an organism or community that the file does not name
7 reactions and 1 gene.
The model file names no subsystems; reactions are grouped by the subsystem or pathway that their identifiers have in BiGG, VMH, KEGG or MetaCyc, so a group may be only a fragment of its pathway.

- Acetamide [extracellular space] -> Acetamide [cytosol]. Acetamide transport, extracellular, no gene assigned. MetaNetX MNXR95496.
- Biotin [cytosol] <-> Biotin [extracellular space]. Release of biotin across the basolatral membrane, no gene assigned. Rhea 28458, 28459; MetaNetX MNXR96333.
- 2,3-Dihydroxybenzoate [cytosol] + H+ [cytosol] -> 2,3-dihydroxybenzoate [extracellular space]. DH23t, no gene assigned.
- Hydroxylamine [extracellular space] -> Hydroxylamine [cytosol]. HAMt, no gene assigned.
- Isobutanol [cytosol] -> Isobutanol [extracellular space]. IBTOLt, no gene assigned.
- Isovalerate [cytosol] -> Isovalerate [extracellular space]. IVALt, no gene assigned.
- Phosphate [cytosol] -> Phosphate [extracellular space]. Inorganic phosphate exchange, diffusion, encoded by k141_1204_16. Rhea 32823, 32824; MetaNetX MNXR102871.